mmc5 (jimkell/mostSandbox): Transport, extracellular
Organism: Streptococcus pyogenes
22 reactions and 2 genes.
The model file names no subsystems; reactions are grouped by the subsystem or pathway that their identifiers have in BiGG, VMH, KEGG or MetaCyc, so a group may be only a fragment of its pathway.

reaction | equation | compartment | EC | gene rule | PMID
GLYCLTt2r: glycolate transport via proton symport, reversible | Glycolate [extracellular space] + H+ [extracellular space] ⇌ Glycolate [cytosol] + H+ [cytosol] | several | - | unknown gene | -
GLUt6: L-glutamate transport in/out via proton symporter | L-Glutamate [extracellular space] + H+ [extracellular space] ⇌ L-Glutamate [cytosol] + H+ [cytosol] | several | - | unknown gene | -
GUAt2: guanine transport in via proton symport | Guanine [extracellular space] + H+ [extracellular space] → Guanine [cytosol] + H+ [cytosol] | several | - | Spy49_1351c | -
INDLACt: indolelactate diffusion | Indolelactate [cytosol] → Indolelactate [extracellular space] | several | - | unknown gene | -
L_LACt2: L-lactate reversible transport via proton symport | H+ [extracellular space] + L-Lactate [extracellular space] ⇌ H+ [cytosol] + L-Lactate [cytosol] | several | - | unknown gene | -
O2t: O2 transport in via diffusion | O2 [extracellular space] ⇌ O2 [cytosol] | several | - | unknown gene | -
BTNt2i: Biotin uptake | Biotin [extracellular space] + H+ [extracellular space] → Biotin [cytosol] + H+ [cytosol] | several | - | unknown gene | -
ASPt6: L-aspartate transport in via proton symport | L-Aspartate [extracellular space] + H+ [extracellular space] ⇌ L-Aspartate [cytosol] + H+ [cytosol] | several | - | unknown gene | -
BTDt1_RR: (R,R)-butanediol transport in/out via diffusion reversible | (R,R)-2,3-Butanediol [cytosol] ⇌ (R,R)-2,3-Butanediol [extracellular space] | several | - | unknown gene | -
PACALDt: phenylacetaldehyde transport | Phenylacetaldehyde [cytosol] ⇌ Phenylacetaldehyde [extracellular space] | several | - | unknown gene | -
PYRt2: pyruvate reversible transport via proton symport | H+ [extracellular space] + Pyruvate [extracellular space] ⇌ H+ [cytosol] + Pyruvate [cytosol] | several | - | unknown gene | -
ADEt2: adenine transport via proton symport (reversible) | Adenine [extracellular space] + H+ [extracellular space] ⇌ Adenine [cytosol] + H+ [cytosol] | several | - | unknown gene | -
CO2t: CO2 transport out via diffusion | CO2 [extracellular space] ⇌ CO2 [cytosol] | several | - | unknown gene | -
ORNt: L-ornithine transport in/out via proton symport | L-Ornithine [extracellular space] + H+ [extracellular space] ⇌ L-Ornithine [cytosol] + H+ [cytosol] | several | - | unknown gene | -
SBTt6: D-sorbitol transport in via proton symport | H+ [extracellular space] + D-Sorbitol [extracellular space] ⇌ H+ [cytosol] + D-Sorbitol [cytosol] | several | - | unknown gene | -
CSNt6: cytosine transport in/out via proton symporter | Cytosine [extracellular space] + H+ [extracellular space] ⇌ Cytosine [cytosol] + H+ [cytosol] | several | - | unknown gene | -
NACUP: Nicotinic acid uptake | Nicotinate [extracellular space] → Nicotinate [cytosol] | several | - | unknown gene | -
RIBt2: ribose transport in via proton symporter | H+ [extracellular space] + D-Ribose [extracellular space] → H+ [cytosol] + D-Ribose [cytosol] | several | - | Spy49_1811c | -
D_LACt2: D-lactate transport via proton symport | H+ [extracellular space] + D-Lactate [extracellular space] ⇌ H+ [cytosol] + D-Lactate [cytosol] | several | - | unknown gene | -
ACALDt: acetaldehyde reversible transport | Acetaldehyde [extracellular space] ⇌ Acetaldehyde [cytosol] | several | - | unknown gene | -
PNTOt2: Pantothenate reversible transport via proton symport | H+ [extracellular space] + (R)-Pantothenate [extracellular space] ⇌ H+ [cytosol] + (R)-Pantothenate [cytosol] | several | - | unknown gene | -
HXANt2: hypoxanthine transport in via proton symport | H+ [extracellular space] + Hypoxanthine [extracellular space] → H+ [cytosol] + Hypoxanthine [cytosol] | several | - | Spy49_1351c | -